SRR9222324.asm1 (Gibbons-Lab/2021_microbiome_course_data): Nicotinate and nicotinamide metabolism
Organism: an organism or community that the file does not name
3 reactions and 2 genes.
The model file names no subsystems; reactions are grouped by the subsystem or pathway that their identifiers have in BiGG, VMH, KEGG or MetaCyc, so a group may be only a fragment of its pathway.

1. L-aspartate oxidase (ASPO2), EC 1.4.1.21
   L-Aspartate + NAD+ -> 2 H+ + Iminoaspartate + NADH  (cytosol)
   Genes: k141_23_80

2. L-aspartate oxidase (ASPO2y), EC 1.4.1.21
   L-Aspartate + NADP+ -> 2 H+ + Iminoaspartate + NADPH  (cytosol)
   Genes: k141_23_80

3. NAPRTase (rev) (NAPRT), EC 2.4.2.11
   H+ + Nicotinate + 5-Phospho-alpha-D-ribose 1-diphosphate <-> Nicotinate D-ribonucleotide + Diphosphate  (cytosol)
   Genes: k141_14_24